One subsystem of AGORA2 Escherichia coli str K 12 substr W3110, a genome-scale metabolic model of Escherichia coli str K 12 substr W3110, version 2.01: 24 reactions and 35 genes.

- Acetaldehyde + CoA + NAD+ <-> Acetyl-CoA + H+ + NADH in the cytosol. acetaldehyde dehydrogenase (acetylating) (EC 1.2.1.10), encoded by Y75_RS06515 or Y75_RS12845. MetaNetX MNXR353.
- Acetyl-CoA + Carboxybiotin-carboxyl-carrier protein -> Holocarboxylase (biotin covalent bound to Lys residue of apoC) + Malonyl-CoA in the cytosol. Acetyl-CoA:carbon-dioxide ligase (ADP-forming) (EC 6.4.1.2), encoded by Y75_RS00935 and Y75_RS12175. MetaNetX MNXR48676.
- Acetyl-CoA + CO2 + Reduced ferredoxin <-> CoA + Oxidized ferredoxin + H+ + Pyruvate in the cytosol. Pyruvate-flavodoxin oxidoreductase (EC 1.2.7.-) (EC 1.2.7.1), encoded by Y75_RS07280. MetaNetX MNXR84837.
- D-lactate + NAD+ <-> H+ + NADH + Pyruvate in the cytosol. D-Lactate Dehydrogenase (EC 1.1.1.28), encoded by Y75_RS11190 or Y75_RS07295. Rhea 16372; KEGG R00704; MetaNetX MNXR101037.
- CoA + Pyruvate -> Acetyl-CoA + Formate in the cytosol. pyruvate formate lyase (EC 2.3.1.54), encoded by (Y75_RS16200 or Y75_RS04290 or Y75_RS17340) or (Y75_RS04695 or Y75_RS04295 or Y75_RS17335). MetaNetX MNXR4175.
- Acetyl-CoA + phosphate <-> Acetyl phosphate + CoA in the cytosol. phosphotransacetylase (EC 2.3.1.8), encoded by Y75_RS12080. MetaNetX MNXR4502.
- Acetate + ATP <-> Acetyl phosphate + ADP in the cytosol. acetate kinase (EC 2.7.2.1), encoded by Y75_RS12075 or Y75_RS16210. MetaNetX MNXR390.
- Acetyl phosphate + H2O -> Acetate + H+ + phosphate in the cytosol. acylphosphatase (2) (EC 3.6.1.7), encoded by Y75_RS05040. MetaNetX MNXR461.
- Formate + H+ -> CO2 + Hydrogen in the cytosol. Formate-hydrogen lyase (EC 1.2.1.2, 1.12.1.2), no gene assigned. MetaNetX MNXR68996.
- H2O + Pyruvate + Ubiquinone-8 -> Acetate + CO2 + Ubiquinol-8 in the cytosol. pyruvate oxidase (EC 1.2.2.2), encoded by Y75_RS04535. MetaNetX MNXR55841.
- CO2 + NADH + Succinyl-CoA -> 2-Oxoglutarate + CoA + NAD+ in the cytosol. 2-Oxogluterate synthase (EC 1.2.4.2, 1.8.1.4, 2.3.1.61), encoded by Y75_RS03760 or Y75_RS03765. MetaNetX MNXR595.
- D-Glyceraldehyde + H+ + NADH <-> Glycerol + NAD+ in the cytosol. alcohol dehydrogenase (glycerol) (EC 1.1.1.1), encoded by Y75_RS06515 or Y75_RS19245 or Y75_RS07800 or Y75_RS22260 or Y75_RS01680. MetaNetX MNXR68334.
- H2O + (S)-lactaldehyde + NAD+ -> 2 H+ + L-lactate + NADH in the cytosol. Lactaldehyde Dehydrogenase (EC 1.2.1.22), encoded by Y75_RS19250 or Y75_RS07470. Rhea 14280; KEGG R01446; MetaNetX MNXR101018.
- 2 Ferricytochrome c + L-lactate -> 2 Ferrocytochrome C + 2 H+ + Pyruvate in the cytosol. L-Lactate dehydrogenase, irreversible, encoded by Y75_RS19155.
- L-lactate + Ubiquinone-8 -> Pyruvate + Ubiquinol-8 in the cytosol. L-Lactate dehydrogenase (ubiquinone) (EC 1.1.2.3), encoded by Y75_RS19155. MetaNetX MNXR55668.
- L-lactate + Menaquinone 8 -> Menaquinol 8 + Pyruvate in the cytosol. L-Lactate dehydrogenase (menaquinone) (EC 1.1.2.3), encoded by Y75_RS19155. MetaNetX MNXR69304.
- L-malate + NADP+ -> CO2 + NADPH + Pyruvate in the cytosol. Malic Enzyme (NADP) (EC 1.1.1.40), encoded by Y75_RS12885. Rhea 18256; KEGG R00216; MetaNetX MNXR101443.
- H+ + Oxaloacetate + phosphate <-> CO2 + H2O + Phosphoenolpyruvate in the cytosol. phosphoenolpyruvate carboxylase, reversible (EC 4.1.1.31), encoded by Y75_RS17315. MetaNetX MNXR4381.
- glycerone + Phosphoenolpyruvate -> Dihydroxyacetone phosphate + Pyruvate in the cytosol. Dihydroxyacetone phosphotransferase (EC 2.7.1.121), encoded by Y75_RS06265 or Y75_RS06265 or Y75_RS06265 or Y75_RS06270 or Y75_RS06265 or Y75_RS06275. MetaNetX MNXR1539.
- Dihydroxyacetone phosphate -> methylglyoxal + phosphate in the cytosol. Methylglyoxal Synthase (EC 4.2.3.3), encoded by Y75_RS05010. Rhea 17940; KEGG R01016; MetaNetX MNXR101551.
- Reduced glutathione + methylglyoxal -> (R)-S-lactoylglutathionate(1-) in the cytosol. Lactoylglutathione Lyase (EC 4.4.1.5), encoded by Y75_RS08695. Rhea 19072; KEGG R02530; MetaNetX MNXR100355.
- H2O + (R)-S-lactoylglutathionate(1-) -> Reduced glutathione + H+ + D-lactate in the cytosol. Hydroxyacylglutathione Hydrolase (EC 3.1.2.6), encoded by Y75_RS01075. Rhea 25248; KEGG R01736; MetaNetX MNXR100353.
- 2 Ferricytochrome c + D-lactate -> 2 Ferrocytochrome C + 2 H+ + Pyruvate in the cytosol. D-Lactate dehydrogenase irreversible (EC 1.1.2.4, 1.1.2.5), encoded by Y75_RS07295 or Y75_RS11190. MetaNetX MNXR68632.
- D-lactate + Ubiquinone-8 -> Pyruvate + Ubiquinol-8 in the cytosol. D-lactate dehydrogenase (EC 1.1.2.4), encoded by Y75_RS11190 or Y75_RS07295. MetaNetX MNXR69308.

Subsystem: Pyruvate metabolism